One subsystem of tarmodel (hongzhonglu/AlphaGEM), a genome-scale metabolic model of an organism or community that the file does not name: 14 reactions and 1 gene.

1. H2O transport, cytoplasm-vacuolar membrane
   H2O [cytosol] <=> H2O [vm]

2. phosphate transport, cytoplasm-vacuolar membrane
   phosphate [cytosol] <=> phosphate [vm]
   Genes: Q59VZ6

3. H+ transport, cytoplasm-vacuolar membrane
   H+ [cytosol] <=> H+ [vm]

4. ATP transport, cytoplasm-vacuolar membrane
   ATP [cytosol] <=> ATP [vm]

5. ADP transport, cytoplasm-vacuolar membrane
   ADP [cytosol] <=> ADP [vm]

6. carbon dioxide transport, cytoplasm-vacuolar membrane
   CO2 [cytosol] <=> CO2 [vm]

7. 1-phosphatidyl-1D-myo-inositol 3,5-bisphosphate (1-16:0, 2-16:1) transport, vacuolar membrane-cytoplasm
   1-phosphatidyl-1D-myo-inositol 3,5-bisphosphate (1-16:0, 2-16:1) [vm] <=> 1-phosphatidyl-1D-myo-inositol 3,5-bisphosphate (1-16:0, 2-16:1) [cytosol]

8. 1-phosphatidyl-1D-myo-inositol 3,5-bisphosphate (1-16:1, 2-16:1) transport, vacuolar membrane-cytoplasm
   1-phosphatidyl-1D-myo-inositol 3,5-bisphosphate (1-16:1, 2-16:1) [vm] <=> 1-phosphatidyl-1D-myo-inositol 3,5-bisphosphate (1-16:1, 2-16:1) [cytosol]

9. 1-phosphatidyl-1D-myo-inositol 3,5-bisphosphate (1-18:0, 2-16:1) transport, vacuolar membrane-cytoplasm
   1-phosphatidyl-1D-myo-inositol 3,5-bisphosphate (1-18:0, 2-16:1) [vm] <=> 1-phosphatidyl-1D-myo-inositol 3,5-bisphosphate (1-18:0, 2-16:1) [cytosol]

10. 1-phosphatidyl-1D-myo-inositol 3,5-bisphosphate (1-18:1, 2-16:1) transport, vacuolar membrane-cytoplasm
   1-phosphatidyl-1D-myo-inositol 3,5-bisphosphate (1-18:1, 2-16:1) [vm] <=> 1-phosphatidyl-1D-myo-inositol 3,5-bisphosphate (1-18:1, 2-16:1) [cytosol]

11. 1-phosphatidyl-1D-myo-inositol 3,5-bisphosphate (1-16:0, 2-18:1) transport, vacuolar membrane-cytoplasm
   1-phosphatidyl-1D-myo-inositol 3,5-bisphosphate (1-16:0, 2-18:1) [vm] <=> 1-phosphatidyl-1D-myo-inositol 3,5-bisphosphate (1-16:0, 2-18:1) [cytosol]

12. 1-phosphatidyl-1D-myo-inositol 3,5-bisphosphate (1-16:1, 2-18:1) transport, vacuolar membrane-cytoplasm
   1-phosphatidyl-1D-myo-inositol 3,5-bisphosphate (1-16:1, 2-18:1) [vm] <=> 1-phosphatidyl-1D-myo-inositol 3,5-bisphosphate (1-16:1, 2-18:1) [cytosol]

13. 1-phosphatidyl-1D-myo-inositol 3,5-bisphosphate (1-18:0, 2-18:1) transport, vacuolar membrane-cytoplasm
   1-phosphatidyl-1D-myo-inositol 3,5-bisphosphate (1-18:0, 2-18:1) [vm] <=> 1-phosphatidyl-1D-myo-inositol 3,5-bisphosphate (1-18:0, 2-18:1) [cytosol]

14. 1-phosphatidyl-1D-myo-inositol 3,5-bisphosphate (1-18:1, 2-18:1) transport, vacuolar membrane-cytoplasm
   1-phosphatidyl-1D-myo-inositol 3,5-bisphosphate (1-18:1, 2-18:1) [vm] <=> 1-phosphatidyl-1D-myo-inositol 3,5-bisphosphate (1-18:1, 2-18:1) [cytosol]

Subsystem: Transport [c, vm]